Organism: Bos taurus
Category: Metabolic
Propagated by homology from PW036404

Description
A triglyceride (TG, triacylglycerol, TAG, or triacylglyceride) is an ester derived from glycerol and three fatty acids. Triglycerides are the main constituents of body fat in humans and other animals, as well as vegetable fat. They are also present in the blood to enable the bidirectional transference of adipose fat and blood glucose from the liver, and are a major component of human skin oils (Wikipedia). De novo biosynthesis of triglycerides is also known as the phosphatidic acid pathway, and it is mainly associated with the liver and adipose tissue. All membrane-localized enzymes are coloured dark green in the image. First, dihydroxyacetone phosphate (or glycerone phosphate) from glycolysis is used by the cytosolic enzyme glycerol-3-phosphate dehydrogenase [NAD(+)] to synthesize sn-glycerol 3-phosphate. Second, the mitochondrial outer membrane enzyme glycerol-3-phosphate acyltransferase esterifies an acyl-group to the sn-1 position of sn-glycerol 3-phosphate to form 1-acyl-sn-glycerol 3-phosphate (lysophosphatidic acid or LPA). The next three steps are localized to the endoplasmic reticulum membrane. The enzyme 1-acyl-sn-glycerol-3-phosphate acyltransferase converts LPA into phosphatidic acid (1,2-diacyl-sn-glycerol 3-phosphate) by esterifying an acyl-group to the sn-2 position of the glycerol backbone. Next, magnesium-dependent phosphatidate phosphatase catalyzes the conversion of phosphatidic acid into diacylglycerol. Last, the enzyme diacylglycerol O-acyltransferase synthesizes triacylglycerol from diacylglycerol and a fatty acyl-CoA.

Steps
1. NADH + Dihydroxyacetone phosphate + Hydrogen Ion => NAD + Glycerol 3-phosphate; catalyst: Glycerol-3-phosphate dehydrogenase [NAD(+)], cytoplasmic (GPD1)
2. Heneicosanoyl-CoA + Glycerol 3-phosphate => Coenzyme A + LPA(21:0/0:0); catalyst: Dihydroxyacetone phosphate acyltransferase (GNPAT)
3. Transport: LPA(21:0/0:0) [Mitochondrial Outer Membrane] => LPA(21:0/0:0) [Endoplasmic Reticulum Membrane]
4. LPA(21:0/0:0) + Octanoyl-CoA => Coenzyme A + PA(21:0/8:0); catalyst: 1-acyl-sn-glycerol-3-phosphate acyltransferase alpha (AGPAT1)
5. Water + PA(21:0/8:0) => DG(21:0/8:0/0:0) + Phosphate; catalyst: Lipin 1 (LPIN1)
6. Anteisopentadecanoyl-CoA + DG(21:0/8:0/0:0) => Coenzyme A + TG(21:0/8:0/a-15:0); catalyst: Diacylglycerol O-acyltransferase 1 (DGAT1)

Linked pathways
Glycolysis via Dihydroxyacetone phosphate

Proteins
Glycerol-3-phosphate dehydrogenase [NAD(+)], cytoplasmic (GPD1, Q5EA88); Dihydroxyacetone phosphate acyltransferase (GNPAT, A4IF87); Lipin 1 (LPIN1, E1BPE8); Diacylglycerol O-acyltransferase 1 (DGAT1, Q8MK44); 1-acyl-sn-glycerol-3-phosphate acyltransferase alpha (AGPAT1, Q95JH2)

Metabolites
Anteisopentadecanoyl-CoA; Coenzyme A; DG(21:0/8:0/0:0); Dihydroxyacetone phosphate; Glycerol 3-phosphate; Heneicosanoyl-CoA; Hydrogen Ion; LPA(21:0/0:0); NAD; NADH; Octanoyl-CoA; PA(21:0/8:0); Phosphate; TG(21:0/8:0/a-15:0); Water

References
PMID 8944226

Pathway: De Novo Triacylglycerol Biosynthesis TG(21:0/8:0/a-15:0) (SMP0109591, PW110634)